Anthocyanin biosynthesis in Lactobacillus gasseri
Subsystem of Lactobacillus gasseri strain 4M13 (Tjmoutinho/Lactobacillus), a genome-scale metabolic model of Lactobacillus gasseri. It holds 6 reactions and 1 gene.
The model file names no subsystems; reactions are grouped by the subsystem or pathway that their identifiers have in BiGG, VMH, KEGG or MetaCyc, so a group may be only a fragment of its pathway.

- 4-Coumaroyl-CoA + Pelargonin <=> CoA + Pelargonidin 3-O-beta-D-glucoside 5-O-(6-coumaroyl-beta-D-glucoside) in the cytosol. hydroxycinnamoyl-CoA:anthocyanidin 3,5-diglucoside 5-O-glucoside-6'''-O-hydroxycinnamoyltransferase (EC 2.3.1.153), encoded by 1596__SBML_DOT6SBML_DOT__peg_._702.
- Caffeoyl-CoA + Cyanin <=> CoA + Cyanidin 3-glucoside 5-caffeoylglucoside in the cytosol. hydroxycinnamoyl-CoA:anthocyanidin 3,5-diglucoside 5-O-glucoside-6'''-O-hydroxycinnamoyltransferase (EC 2.3.1.153), encoded by 1596__SBML_DOT6SBML_DOT__peg_._702.
- Caffeoyl-CoA + Delphin <=> CoA + Delphinidin 3-glucoside 5-caffoyl-glucoside in the cytosol. hydroxycinnamoyl-CoA:anthocyanidin 3,5-diglucoside 5-O-glucoside-6'''-O-hydroxycinnamoyltransferase (EC 2.3.1.153), encoded by 1596__SBML_DOT6SBML_DOT__peg_._702.
- 4-Coumaroyl-CoA + Delphin <=> CoA + Delphinidin 3-O-beta-D-glucoside 5-O-(6-coumaroyl-beta-D-glucoside) in the cytosol. hydroxycinnamoyl-CoA:anthocyanidin 3,5-diglucoside 5-O-glucoside-6'''-O-hydroxycinnamoyltransferase (EC 2.3.1.153), encoded by 1596__SBML_DOT6SBML_DOT__peg_._702.
- Caffeoyl-CoA + Pelargonin <=> CoA + Pelargonidin 3-glucoside 5-caffeoylglucoside in the cytosol. hydroxycinnamoyl-CoA:anthocyanidin 3,5-diglucoside 5-O-glucoside-6'''-O-hydroxycinnamoyltransferase (EC 2.3.1.153), encoded by 1596__SBML_DOT6SBML_DOT__peg_._702.
- 4-Coumaroyl-CoA + Cyanin <=> CoA + Cyanidin 3-O-beta-D-glucoside 5-O-(6-coumaroyl-beta-D-glucoside) in the cytosol. hydroxycinnamoyl-CoA:anthocyanidin 3,5-diglucoside 5-O-glucoside-6'''-O-hydroxycinnamoyltransferase (EC 2.3.1.153), encoded by 1596__SBML_DOT6SBML_DOT__peg_._702.